beta-Alanine metabolism in Lachnospiraceae bacterium GAM79 / [Clostridium] sp. CAG:91 & sp. 2789STDY5834873 (metagenomic species pangenome msp_0075)
Subsystem of Gut microbiome atlas model msp_0075, a genome-scale metabolic model of Lachnospiraceae bacterium GAM79 / [Clostridium] sp. CAG:91 & sp. 2789STDY5834873 (metagenomic species pangenome msp_0075). It holds 3 reactions.
The model file names no subsystems; reactions are grouped by the subsystem or pathway that their identifiers have in BiGG, VMH, KEGG or MetaCyc, so a group may be only a fragment of its pathway.

reaction | equation | compartment | EC | gene rule | PMID
beta-Aminopropion aldehyde:NAD+ oxidoreductase | H2O + NAD + 3-Aminopropanal -> NADH + 2 H+ + beta-Alanine | cytosol | 1.2.1.3 | - | -
L-Alanine:3-oxopropanoate aminotransferase | L-Alanine + 3-Oxopropanoate <-> Pyruvate + beta-Alanine | cytosol | 2.6.1.18 | - | -
Propanoyl-CoA:(acceptor) 2,3-oxidoreductase | Acrylyl-CoA + FADH2 -> FAD + Propionyl-CoA | cytosol | 1.3.99.3 | - | -